Cysteine and methionine metabolism in Coprothermobacter proteolyticus (strain ATCC 35245 / DSM 5265 / BT)
Subsystem of Path2Models BMID000000140838, a genome-scale metabolic model of Coprothermobacter proteolyticus (strain ATCC 35245 / DSM 5265 / BT). It holds 25 reactions and 26 genes.
The model assigns no subsystems; reactions are grouped by the KEGG pathway of their KEGG reaction, so a group may be only a fragment of its pathway. Arrows are two-way because the pipeline did not curate directions.

reaction | equation | compartment | EC | gene rule | PMID
ATP:L-aspartate 4-phosphotransferase | ATP + L-aspartate(1-) <-> 4-phosphonato-L-aspartic acid(2-) + ADP | intracellular | 2.7.2.4 | COPRO5265_0015 or MetaCyc_GH7M_14_MONOMER | -
L-Aspartate-4-semialdehyde:NADP+ oxidoreductase (phosphorylating) | H(+) + 4-phosphonato-L-aspartic acid(2-) + NADPH <-> L-aspartate 4-semialdehyde + NADP(+) + phosphate | intracellular | 1.2.1.11 | COPRO5265_0019 or MetaCyc_GH7M_19_MONOMER | -
L-homoserine:NADP+ oxidoreductase | H(+) + L-aspartate 4-semialdehyde + NADPH <-> L-homoserine zwitterion + NADP(+) | intracellular | 1.1.1.3 | MetaCyc_GH7M_14_MONOMER | -
5-Methylthio-5-deoxy-D-ribose-1-phosphate ketol-isomerase | S-methyl-5-thio-alpha-D-ribose 1-phosphate(2-) <-> S-methyl-5-thio-D-ribulose 1-phosphate(2-) | intracellular | 5.3.1.23 | COPRO5265_1108 | -
S-methyl-5'-thioadenosine:phosphate S-methyl-5-thio-alpha-D-ribosyl-transferase | adenine + S-methyl-5-thio-alpha-D-ribose 1-phosphate(2-) <-> 5'-S-methyl-5'-thioadenosine + phosphate | intracellular | 2.4.2.28 | COPRO5265_0713 or MetaCyc_GH7M_706_MONOMER | -
S-adenosylmethioninamine:putrescine 3-aminopropyltransferase | H(+) + spermidine(3+) + 5'-S-methyl-5'-thioadenosine <-> putrescine + S-adenosylmethioninaminium | intracellular | 2.5.1.16 | COPRO5265_1298 or MetaCyc_GH7M_1286_MONOMER | -
S-adenosyl-L-methionine carboxy-lyase [(5-deoxy-5-adenosyl)(3-aminopropyl)methylsulfonium-forming] | H(+) + S-adenosyl-L-methionine <-> CO(2) + S-adenosylmethioninaminium | intracellular | 4.1.1.50 | COPRO5265_1299 or MetaCyc_GH7M_1287_MONOMER | -
S-adenosylmethioninamine:spermidine 3-aminopropyltransferase | H(+) + 5'-S-methyl-5'-thioadenosine + spermine(4+) <-> spermidine(3+) + S-adenosylmethioninaminium | intracellular | 2.5.1.16, 2.5.1.22 | COPRO5265_1298 | -
L-cystathionine L-homocysteine-lyase (deaminating; pyruvate-forming) | H2O + L-cystathionine dizwitterion <-> homocysteine zwitterion + NH4(+) + pyruvate | intracellular | 4.4.1.8 | COPRO5265_1490 | -
5-Methyltetrahydrofolate:L-homocysteine S-methyltransferase | L-methionine zwitterion + (6S)-5,6,7,8-tetrahydrofolate <-> homocysteine zwitterion + 5-methyltetrahydrofolate(2-) | intracellular | 2.1.1.13, 2.1.1.14 | COPRO5265_0013 or MetaCyc_GH7M_13_MONOMER | -
S-Adenosyl-L-homocysteine hydrolase | S-adenosyl-L-homocysteine + H2O <-> homocysteine zwitterion + adenosine | intracellular | 3.3.1.1 | COPRO5265_0144 or MetaCyc_GH7M_142_MONOMER | -
S-Adenosyl-L-methionine:L-homocysteine S-methyltransferase | H(+) + S-adenosyl-L-homocysteine + L-methionine zwitterion <-> homocysteine zwitterion + S-adenosyl-L-methionine | intracellular | 2.1.1.-, 2.1.1.10 | COPRO5265_0013 | -
ATP:L-methionine S-adenosyltransferase | H2O + ATP + L-methionine zwitterion <-> diphosphate(3-) + S-adenosyl-L-methionine + phosphate | intracellular | 2.5.1.6 | COPRO5265_0977 or MetaCyc_GH7M_969_MONOMER | -
S-Adenosyl-L-methionine:DNA (cytosine-5-)-methyltransferase | H(+) + a DNA 5-methylcytosine + S-adenosyl-L-homocysteine <-> DNA-Cytosines + S-adenosyl-L-methionine | intracellular | 2.1.1.37 | MetaCyc_GH7M_1395_MONOMER | -
Trimethylaminoacetate:L-homosysteine S-methyltransferase | homocysteine zwitterion + betaine <-> N,N-dimethylglycine zwitterion + L-methionine zwitterion | intracellular | 2.1.1.5 | COPRO5265_0013 | -
L-methionine methanethiol-lyase (deaminating;2-oxobutanoate-forming) | H2O + L-methionine zwitterion <-> NH4(+) + 2-oxobutanoate + methanethiol | intracellular | 4.4.1.11 | COPRO5265_1318 | -
L-cystathionine cysteine-lyase (deaminating; 2-oxobutanoate-forming) | H2O + L-cystathionine dizwitterion <-> NH4(+) + 2-oxobutanoate + L-cysteine zwitterion | intracellular | 4.4.1.1 | MetaCyc_GH7M_1307_MONOMER | -
O3-acetyl-L-serine:hydrogen-sulfide 2-amino-2-carboxyethyltransferase | acetate + L-cysteine zwitterion <-> O-acetyl-L-serine zwitterion + hydrogen sulfide | intracellular | 2.5.1.47, 2.5.1.49, 2.5.1.65, 4.2.99.8 | COPRO5265_0055 or MetaCyc_GH7M_55_MONOMER | -
acetyl-CoA:L-serine O-acetyltransferase | CoA + O-acetyl-L-serine zwitterion <-> acetyl-CoA(4-) + L-serine | intracellular | 2.3.1.30 | COPRO5265_0054 or MetaCyc_GH7M_54_MONOMER | -
L-serine hydro-lyase (adding homocysteine; L-cystathionine-forming) | H2O + L-cystathionine dizwitterion <-> homocysteine zwitterion + L-serine | intracellular | 4.2.1.22 | MetaCyc_GH7M_55_MONOMER | -
5-Methyltetrahydropteroyltri-L-glutamate:L-homocysteine S-methyltransferase | homocysteine zwitterion + 5-methyltetrahydropteroyltri-L-glutamate(4-) <-> tetrahydropteroyltri-L-glutamate(4-) + L-methionine zwitterion | intracellular | 2.1.1.14 | COPRO5265_0013 | -
O3-Acetyl-L-serine acetate-lyase (adding hydrogen sulfide) | H(+) + S-sulfo-L-cysteine + acetate <-> trioxidosulfanidosulfate(1-) + O-acetyl-L-serine zwitterion | intracellular | 2.5.1.47, 2.5.1.48 | MetaCyc_GH7M_55_MONOMER | -
L-Cysteine hydrogen-sulfide-lyase (deaminating; pyruvate-forming) | H2O + L-cysteine zwitterion <-> H(+) + NH4(+) + pyruvate + hydrogen sulfide | intracellular | 4.1.99.1, 4.4.1.1, 4.4.1.8 | COPRO5265_1490 or MetaCyc_GH7M_1307_MONOMER | -
L-Cystine L-Cysteine-lyase (deaminating) | H2O + L-cystine zwitterion <-> NH4(+) + pyruvate + 3-disulfanyl-L-alanine zwitterion | intracellular | 4.4.1.1, 4.4.1.8 | COPRO5265_1490 | -
L-cysteate:2-oxoglutarate aminotransferase | 2-oxoglutarate + L-cysteate(1-) <-> 3-sulfonatopyruvate(2-) + L-glutamate | intracellular | 2.6.1.1 | MetaCyc_GH7M_1184_MONOMER | -